AGORA2 Escherichia coli DEC4F: Unassigned
Organism: Escherichia coli DEC4F
3 reactions and 7 genes.

reaction | equation | compartment | EC | gene rule | PMID
ATP:(R)-Glycerate 3-Phosphotransferase Ec:2.7.1.31 | ATP + D-glycerate → 3-Phospho-D-glycerate + ADP + H+ | cytosol | 2.7.1.31 | (BC56_RS22725 or WP_001301934.1 or WP_000706350.1) or (WP_001302086.1 or BC56_RS15070 or BC56_RS10850) | -
Isocitrate:NADP+ Oxidoreductase (Decarboxylating) Ec:1.1.1.42 | Isocitrate + NADP+ ⇌ oxalatosuccinate(3-) + H+ + NADPH | cytosol | 1.1.1.42 | BC56_RS17995 | -
Oxalosuccinate:NADP+ Oxidoreductase (Decarboxylating) Ec:1.1.1.42 | oxalatosuccinate(3-) + H+ → 2-Oxoglutarate + CO2 | cytosol | 1.1.1.42 | BC56_RS17995 | -

Genes: BC56_RS17995, BC56_RS22725, WP_001301934.1, WP_000706350.1, WP_001302086.1, BC56_RS15070, BC56_RS10850